One subsystem of blankName (saracardoso/Metabolic_Models), a genome-scale metabolic model of Homo sapiens: 118 reactions and 107 genes.

1. MAR00931, EC 1.14.14.1
   arachidonate + H+ + NADPH + O2 → 7-HETE + H2O + NADP+  (cytosol)
   Genes: CYP3A43 or CYP2D6 or CYP3A5 or CYP2C18 or CYP2E1 or CYP2J2 or CYP19A1 or CYP1B1 or CYP2C9 or CYP2C8 or CYP1A1 or CYP1A2 or CYP4B1 or CYP2U1 or CYP3A4 or CYP3A7 or CYP2C19 or CYP2S1 or CYP4F11 or CYP4Z1 or CYP4F12 or CYP4X1 or CYP4F8 or CYP2B6 or CYP2F1 or CYP2A13 or CYP2A7 or CYP2A6 or CYP3A7-CYP3A51P

2. MAR00932, EC 1.14.14.1
   arachidonate + H+ + NADPH + O2 → 8-HETE + H2O + NADP+  (cytosol)
   Genes: CYP3A43 or CYP2D6 or CYP3A5 or CYP2C18 or CYP2E1 or CYP2J2 or CYP19A1 or CYP1B1 or CYP2C9 or CYP2C8 or CYP1A1 or CYP1A2 or CYP4B1 or CYP2U1 or CYP3A4 or CYP3A7 or CYP2C19 or CYP2S1 or CYP4F11 or CYP4Z1 or CYP4F12 or CYP4X1 or CYP4F8 or CYP2B6 or CYP2F1 or CYP2A13 or CYP2A7 or CYP2A6 or CYP3A7-CYP3A51P

3. MAR00933, EC 1.14.14.1
   arachidonate + H+ + NADPH + O2 → 9-HETE + H2O + NADP+  (cytosol)
   Genes: CYP3A43 or CYP2D6 or CYP3A5 or CYP2C18 or CYP2E1 or CYP2J2 or CYP19A1 or CYP1B1 or CYP2C9 or CYP2C8 or CYP1A1 or CYP1A2 or CYP4B1 or CYP2U1 or CYP3A4 or CYP3A7 or CYP2C19 or CYP2S1 or CYP4F11 or CYP4Z1 or CYP4F12 or CYP4X1 or CYP4F8 or CYP2B6 or CYP2F1 or CYP2A13 or CYP2A7 or CYP2A6 or CYP3A7-CYP3A51P

4. MAR00934, EC 1.14.14.1
   arachidonate + H+ + NADPH + O2 → 10-HETE + H2O + NADP+  (cytosol)
   Genes: CYP3A43 or CYP2D6 or CYP3A5 or CYP2C18 or CYP2E1 or CYP2J2 or CYP19A1 or CYP1B1 or CYP2C9 or CYP2C8 or CYP1A1 or CYP1A2 or CYP4B1 or CYP2U1 or CYP3A4 or CYP3A7 or CYP2C19 or CYP2S1 or CYP4F11 or CYP4Z1 or CYP4F12 or CYP4X1 or CYP4F8 or CYP2B6 or CYP2F1 or CYP2A13 or CYP2A7 or CYP2A6 or CYP3A7-CYP3A51P Closed in the default model.

5. MAR00935, EC 1.14.14.1
   arachidonate + H+ + NADPH + O2 → 11-HETE + H2O + NADP+  (cytosol)
   Genes: CYP3A43 or CYP2D6 or CYP3A5 or CYP2C18 or CYP2E1 or CYP2J2 or CYP19A1 or CYP1B1 or CYP2C9 or CYP2C8 or CYP1A1 or CYP1A2 or CYP4B1 or CYP2U1 or CYP3A4 or CYP3A7 or CYP2C19 or CYP2S1 or CYP4F11 or CYP4Z1 or CYP4F12 or CYP4X1 or CYP4F8 or CYP2B6 or CYP2F1 or CYP2A13 or CYP2A7 or CYP2A6 or CYP3A7-CYP3A51P

6. MAR00936, EC 1.14.14.1
   arachidonate + H+ + NADPH + O2 → 13-HETE + H2O + NADP+  (cytosol)
   Genes: CYP3A43 or CYP2D6 or CYP3A5 or CYP2C18 or CYP2E1 or CYP2J2 or CYP19A1 or CYP1B1 or CYP2C9 or CYP2C8 or CYP1A1 or CYP1A2 or CYP4B1 or CYP2U1 or CYP3A4 or CYP3A7 or CYP2C19 or CYP2S1 or CYP4F11 or CYP4Z1 or CYP4F12 or CYP4X1 or CYP4F8 or CYP2B6 or CYP2F1 or CYP2A13 or CYP2A7 or CYP2A6 or CYP3A7-CYP3A51P

7. MAR00937, EC 1.14.14.1
   arachidonate + H+ + NADPH + O2 → 16(R)-HETE + H2O + NADP+  (cytosol)
   Genes: CYP3A43 or CYP2D6 or CYP3A5 or CYP2C18 or CYP2E1 or CYP2J2 or CYP19A1 or CYP1B1 or CYP2C9 or CYP2C8 or CYP1A1 or CYP1A2 or CYP4B1 or CYP2U1 or CYP3A4 or CYP3A7 or CYP2C19 or CYP2S1 or CYP4F11 or CYP4Z1 or CYP4F12 or CYP4X1 or CYP4F8 or CYP2B6 or CYP2F1 or CYP2A13 or CYP2A7 or CYP2A6

8. MAR00938, EC 1.14.14.1
   arachidonate + H+ + NADPH + O2 → 17-HETE + H2O + NADP+  (cytosol)
   Genes: CYP3A43 or CYP2D6 or CYP3A5 or CYP2C18 or CYP2E1 or CYP2J2 or CYP19A1 or CYP1B1 or CYP2C9 or CYP2C8 or CYP1A1 or CYP1A2 or CYP4B1 or CYP2U1 or CYP3A4 or CYP3A7 or CYP2C19 or CYP2S1 or CYP4F11 or CYP4Z1 or CYP4F12 or CYP4X1 or CYP4F8 or CYP2B6 or CYP2F1 or CYP2A13 or CYP2A7 or CYP2A6 or CYP3A7-CYP3A51P

9. MAR00939, EC 1.14.14.1
   arachidonate + H+ + NADPH + O2 → 18-HETE + H2O + NADP+  (cytosol)
   Genes: CYP3A43 or CYP2D6 or CYP3A5 or CYP2C18 or CYP2E1 or CYP2J2 or CYP19A1 or CYP1B1 or CYP2C9 or CYP2C8 or CYP1A1 or CYP1A2 or CYP4B1 or CYP2U1 or CYP3A4 or CYP3A7 or CYP2C19 or CYP2S1 or CYP4F11 or CYP4Z1 or CYP4F12 or CYP4X1 or CYP4F8 or CYP2B6 or CYP2F1 or CYP2A13 or CYP2A7 or CYP2A6 or CYP3A7-CYP3A51P

10. MAR00940, EC 1.14.14.1
   arachidonate + H+ + NADPH + O2 → 19(S)-HETE + H2O + NADP+  (cytosol)
   Genes: CYP3A43 or CYP2D6 or CYP3A5 or CYP2C18 or CYP2E1 or CYP2J2 or CYP19A1 or CYP1B1 or CYP2C9 or CYP2C8 or CYP1A1 or CYP1A2 or CYP4B1 or CYP2U1 or CYP3A4 or CYP3A7 or CYP2C19 or CYP2S1 or CYP4F11 or CYP4Z1 or CYP4F12 or CYP4X1 or CYP4F8 or CYP2B6 or CYP2F1 or CYP2A13 or CYP2A7 or CYP2A6

11. MAR00941, EC 1.14.15.3
   arachidonate + H+ + NADPH + O2 → 20-hydroxy-arachidonate + H2O + NADP+  (cytosol)
   Genes: CYP4A22 or CYP4A11 Closed in the default model.

12. MAR00942, EC 1.14.14.1
   arachidonate + H+ + NADPH + O2 → 5,6-EET + H2O + NADP+  (cytosol)
   Genes: CYP3A43 or CYP2D6 or CYP3A5 or CYP2C18 or CYP2E1 or CYP2J2 or CYP19A1 or CYP1B1 or CYP2C9 or CYP2C8 or CYP1A1 or CYP1A2 or CYP4B1 or CYP2U1 or CYP3A4 or CYP3A7 or CYP2C19 or CYP2S1 or CYP4F11 or CYP4Z1 or CYP4F12 or CYP4X1 or CYP4F8 or CYP2B6 or CYP2F1 or CYP2A13 or CYP2A7 or CYP2A6 Closed in the default model.

13. MAR00945, EC 3.3.2.9, 3.3.2.10
   5,6-EET + H2O → 5,6-DHET  (cytosol)
   Genes: EPHX2 or EPHX1

14. MAR00943, EC 1.14.14.1
   arachidonate + FADH2 + O2 → 5,6-EET + FAD + H2O  (cytosol)
   Genes: CYP3A43 or CYP2D6 or CYP3A5 or CYP2C18 or CYP2E1 or CYP2J2 or CYP19A1 or CYP1B1 or CYP2C9 or CYP2C8 or CYP1A1 or CYP1A2 or CYP4B1 or CYP2U1 or CYP3A4 or CYP3A7 or CYP2C19 or CYP2S1 or CYP4F11 or CYP4Z1 or CYP4F12 or CYP4X1 or CYP4F8 or CYP2B6 or CYP2F1 or CYP2A13 or CYP2A7 or CYP2A6 or CYP3A7-CYP3A51P
   Evidence: PMID 8651708 Closed in the default model.

15. MAR00944, EC 1.14.14.1
   arachidonate + FADH2 + O2 → 5,6-EET + FAD + H2O  (endoplasmic reticulum)
   Genes: CYP3A43 or CYP2D6 or CYP3A5 or CYP2C18 or CYP2E1 or CYP2J2 or CYP19A1 or CYP1B1 or CYP2C9 or CYP2C8 or CYP1A1 or CYP1A2 or CYP4B1 or CYP2U1 or CYP3A4 or CYP3A7 or CYP2C19 or CYP2S1 or CYP4F11 or CYP4Z1 or CYP4F12 or CYP4X1 or CYP4F8 or CYP2B6 or CYP2F1 or CYP2A13 or CYP2A7 or CYP2A6 or CYP3A7-CYP3A51P
   Evidence: PMID 8651708

16. MAR00946, EC 1.14.14.1
   arachidonate + H+ + NADPH + O2 → 8,9-EET + H2O + NADP+  (cytosol)
   Genes: CYP3A43 or CYP2D6 or CYP3A5 or CYP2C18 or CYP2E1 or CYP2J2 or CYP19A1 or CYP1B1 or CYP2C9 or CYP2C8 or CYP1A1 or CYP1A2 or CYP4B1 or CYP2U1 or CYP3A4 or CYP3A7 or CYP2C19 or CYP2S1 or CYP4F11 or CYP4Z1 or CYP4F12 or CYP4X1 or CYP4F8 or CYP2B6 or CYP2F1 or CYP2A13 or CYP2A7 or CYP2A6 Closed in the default model.

17. MAR00949, EC 3.3.2.9, 3.3.2.10
   8,9-EET + H2O → 8,9-DHET  (cytosol)
   Genes: EPHX2 or EPHX1

18. MAR00947, EC 1.14.14.1
   arachidonate + FADH2 + O2 → 8,9-EET + FAD + H2O  (cytosol)
   Genes: CYP3A43 or CYP2D6 or CYP3A5 or CYP2C18 or CYP2E1 or CYP2J2 or CYP19A1 or CYP1B1 or CYP2C9 or CYP2C8 or CYP1A1 or CYP1A2 or CYP4B1 or CYP2U1 or CYP3A4 or CYP3A7 or CYP2C19 or CYP2S1 or CYP4F11 or CYP4Z1 or CYP4F12 or CYP4X1 or CYP4F8 or CYP2B6 or CYP2F1 or CYP2A13 or CYP2A7 or CYP2A6 or CYP3A7-CYP3A51P
   Evidence: PMID 8651708 Closed in the default model.

19. MAR00948, EC 1.14.14.1
   arachidonate + FADH2 + O2 → 8,9-EET + FAD + H2O  (endoplasmic reticulum)
   Genes: CYP3A43 or CYP2D6 or CYP3A5 or CYP2C18 or CYP2E1 or CYP2J2 or CYP19A1 or CYP1B1 or CYP2C9 or CYP2C8 or CYP1A1 or CYP1A2 or CYP4B1 or CYP2U1 or CYP3A4 or CYP3A7 or CYP2C19 or CYP2S1 or CYP4F11 or CYP4Z1 or CYP4F12 or CYP4X1 or CYP4F8 or CYP2B6 or CYP2F1 or CYP2A13 or CYP2A7 or CYP2A6 or CYP3A7-CYP3A51P
   Evidence: PMID 8651708

20. MAR00950, EC 1.14.14.1
   arachidonate + H+ + NADPH + O2 → 11,12-EET + H2O + NADP+  (cytosol)
   Genes: CYP3A43 or CYP2D6 or CYP3A5 or CYP2C18 or CYP2E1 or CYP2J2 or CYP19A1 or CYP1B1 or CYP2C9 or CYP2C8 or CYP1A1 or CYP1A2 or CYP4B1 or CYP2U1 or CYP3A4 or CYP3A7 or CYP2C19 or CYP2S1 or CYP4F11 or CYP4Z1 or CYP4F12 or CYP4X1 or CYP4F8 or CYP2B6 or CYP2F1 or CYP2A13 or CYP2A7 or CYP2A6 Closed in the default model.

21. MAR00953, EC 3.3.2.9, 3.3.2.10
   11,12-EET + H2O → 11,12-DHET  (cytosol)
   Genes: EPHX2 or EPHX1

22. MAR01065, EC 1.1.1.35, 1.3.3.6, 2.3.1.154, 2.3.1.16, 3.1.2.2, 4.2.1.17, 5.1.99.4, 6.2.1.-
   11,12-EET + ATP + CoA + 2 H2O + NAD+ + O2 → 9,10-epoxy-(6Z,12Z)-octadecadienoic acid + acetyl-CoA + AMP + H2O2 + NADH + PPi  (cytosol)
   Genes: ACAA1 or HSD17B10 or HADHA or ACOX3 or ACOT7 or ACOT8 or ACOT2 or ECHS1 or SLC27A1 or HSD17B4 or BAAT or HADHB or HADH or SLC27A2 or SLC27A3 or AASDH or ACOX1 or ACSF2 or SLC27A4 or ACAA2 or ACSF3 or ACOT4 or ACOT1 or AMACR

23. MAR01066, EC 1.1.1.35, 1.3.3.6, 2.3.1.154, 2.3.1.16, 3.1.2.2, 4.2.1.17, 5.1.99.4, 6.2.1.-
   9,10-epoxy-(6Z,12Z)-octadecadienoic acid + ATP + CoA + 2 H2O + NAD+ + O2 → 7,8-epoxy-(4Z,10Z)-hexadecadienoic acid + acetyl-CoA + AMP + 2 H+ + H2O2 + NADH + PPi  (cytosol)
   Genes: ACAA1 or HSD17B10 or HADHA or ACOX3 or ACOT7 or ACOT8 or ACOT2 or ECHS1 or SLC27A1 or HSD17B4 or BAAT or HADHB or HADH or SLC27A2 or SLC27A3 or AASDH or ACOX1 or ACSF2 or SLC27A4 or ACAA2 or ACSF3 or ACOT4 or ACOT1 or AMACR

24. MAR01067, EC 1.1.1.35, 1.3.3.6, 2.3.1.154, 2.3.1.16, 3.1.2.2, 4.2.1.17, 5.1.99.4, 6.2.1.-
   7,8-epoxy-(4Z,10Z)-hexadecadienoic acid + ATP + CoA + 2 H2O + NAD+ + O2 → 5,6-epoxy-(8Z)-tetradecenoic acid + acetyl-CoA + AMP + H2O2 + NADH + PPi  (cytosol)
   Genes: ACAA1 or HSD17B10 or HADHA or ACOX3 or ACOT7 or ACOT8 or ACOT2 or ECHS1 or SLC27A1 or HSD17B4 or BAAT or HADHB or HADH or SLC27A2 or SLC27A3 or AASDH or ACOX1 or ACSF2 or SLC27A4 or ACAA2 or ACSF3 or ACOT4 or ACOT1 or AMACR

25. MAR00951, EC 1.14.14.1
   arachidonate + FADH2 + O2 → 11,12-EET + FAD + H2O  (cytosol)
   Genes: CYP3A43 or CYP2D6 or CYP3A5 or CYP2C18 or CYP2E1 or CYP2J2 or CYP19A1 or CYP1B1 or CYP2C9 or CYP2C8 or CYP1A1 or CYP1A2 or CYP4B1 or CYP2U1 or CYP3A4 or CYP3A7 or CYP2C19 or CYP2S1 or CYP4F11 or CYP4Z1 or CYP4F12 or CYP4X1 or CYP4F8 or CYP2B6 or CYP2F1 or CYP2A13 or CYP2A7 or CYP2A6 or CYP3A7-CYP3A51P
   Evidence: PMID 8651708 Closed in the default model.

26. MAR00954, EC 1.14.14.1
   arachidonate + H+ + NADPH + O2 → 14,15-EET + H2O + NADP+  (cytosol)
   Genes: CYP3A43 or CYP2D6 or CYP3A5 or CYP2C18 or CYP2E1 or CYP2J2 or CYP19A1 or CYP1B1 or CYP2C9 or CYP2C8 or CYP1A1 or CYP1A2 or CYP4B1 or CYP2U1 or CYP3A4 or CYP3A7 or CYP2C19 or CYP2S1 or CYP4F11 or CYP4Z1 or CYP4F12 or CYP4X1 or CYP4F8 or CYP2B6 or CYP2F1 or CYP2A13 or CYP2A7 or CYP2A6 Closed in the default model.

27. MAR00957, EC 3.3.2.9, 3.3.2.10
   14,15-EET + H2O → 14,15-DHET  (cytosol)
   Genes: EPHX2 or EPHX1

28. MAR01068, EC 1.1.1.35, 1.3.3.6, 2.3.1.154, 2.3.1.16, 3.1.2.2, 4.2.1.17, 5.1.99.4, 6.2.1.-
   14,15-EET + ATP + CoA + 2 H2O + NAD+ + O2 → 12,13-epoxy-(6Z,9Z)-octadecadienoic acid + acetyl-CoA + AMP + H2O2 + NADH + PPi  (cytosol)
   Genes: ACAA1 or HSD17B10 or HADHA or ACOX3 or ACOT7 or ACOT8 or ACOT2 or ECHS1 or SLC27A1 or HSD17B4 or BAAT or HADHB or HADH or SLC27A2 or SLC27A3 or AASDH or ACOX1 or ACSF2 or SLC27A4 or ACAA2 or ACSF3 or ACOT4 or ACOT1 or AMACR

29. MAR01069, EC 1.1.1.35, 1.3.3.6, 2.3.1.154, 2.3.1.16, 3.1.2.2, 4.2.1.17, 5.1.99.4, 6.2.1.-
   12,13-epoxy-(6Z,9Z)-octadecadienoic acid + ATP + CoA + 2 H2O + NAD+ + O2 → 10,11-epoxy-(4Z,7Z)-hexadecadienoic acid + acetyl-CoA + AMP + 2 H+ + H2O2 + NADH + PPi  (cytosol)
   Genes: ACAA1 or HSD17B10 or HADHA or ACOX3 or ACOT7 or ACOT8 or ACOT2 or ECHS1 or SLC27A1 or HSD17B4 or BAAT or HADHB or HADH or SLC27A2 or SLC27A3 or AASDH or ACOX1 or ACSF2 or SLC27A4 or ACAA2 or ACSF3 or ACOT4 or ACOT1 or AMACR

30. MAR01070, EC 1.1.1.35, 1.3.3.6, 2.3.1.154, 2.3.1.16, 3.1.2.2, 4.2.1.17, 5.1.99.4, 6.2.1.-
   10,11-epoxy-(4Z,7Z)-hexadecadienoic acid + ATP + CoA + H+ + 2 H2O + NAD+ + O2 → 8,9-epoxy-(5Z)-tetradecenoic acid + acetyl-CoA + AMP + H2O2 + NADH + PPi  (cytosol)
   Genes: ACAA1 or HSD17B10 or HADHA or ACOX3 or ACOT7 or ACOT8 or ACOT2 or ECHS1 or SLC27A1 or HSD17B4 or BAAT or HADHB or HADH or SLC27A2 or SLC27A3 or AASDH or ACOX1 or ACSF2 or SLC27A4 or ACAA2 or ACSF3 or ACOT4 or ACOT1 or AMACR

31. MAR00955, EC 1.14.14.1
   arachidonate + FADH2 + O2 → 14,15-EET + FAD + H2O  (cytosol)
   Genes: CYP3A43 or CYP2D6 or CYP3A5 or CYP2C18 or CYP2E1 or CYP2J2 or CYP19A1 or CYP1B1 or CYP2C9 or CYP2C8 or CYP1A1 or CYP1A2 or CYP4B1 or CYP2U1 or CYP3A4 or CYP3A7 or CYP2C19 or CYP2S1 or CYP4F11 or CYP4Z1 or CYP4F12 or CYP4X1 or CYP4F8 or CYP2B6 or CYP2F1 or CYP2A13 or CYP2A7 or CYP2A6 or CYP3A7-CYP3A51P
   Evidence: PMID 8651708 Closed in the default model.

32. MAR00956, EC 1.14.14.1
   arachidonate + FADH2 + O2 → 14,15-EET + FAD + H2O  (endoplasmic reticulum)
   Genes: CYP3A43 or CYP2D6 or CYP3A5 or CYP2C18 or CYP2E1 or CYP2J2 or CYP19A1 or CYP1B1 or CYP2C9 or CYP2C8 or CYP1A1 or CYP1A2 or CYP4B1 or CYP2U1 or CYP3A4 or CYP3A7 or CYP2C19 or CYP2S1 or CYP4F11 or CYP4Z1 or CYP4F12 or CYP4X1 or CYP4F8 or CYP2B6 or CYP2F1 or CYP2A13 or CYP2A7 or CYP2A6 or CYP3A7-CYP3A51P
   Evidence: PMID 8651708

33. MAR00958, EC 1.13.11.34
   arachidonate + O2 → 5(S)-HPETE  (cytosol)
   Genes: ALOX5
   Evidence: PMID 3118366, 3164719, 3006030 Closed in the default model.

34. MAR00959, EC 1.13.11.34
   5(S)-HPETE → H2O + leukotriene A4  (cytosol)
   Genes: ALOX5
   Evidence: PMID 3164719, 3118366, 3006030 Closed in the default model.

35. MAR00960, EC 1.11.1.9
   5(S)-HPETE + 2 GSH → 5(S)-HETE + GSSG + H2O  (cytosol)
   Genes: GPX7 or PRDX6 or GPX8 or GPX4 or GPX2 or GPX6 or GPX3 or GPX5 or GPX1 Closed in the default model.

36. MAR00961, EC 1.13.11.31
   5(S)-HETE + 2 H+ + O2 → H2O + leukotriene B4  (cytosol)
   Genes: ALOX12
   Evidence: PMID 1326548, 7929234 Closed in the default model.

37. Carbonyl Reductase (NADPH), EC 1.1.1.184
   leukotriene B4 + NADP+ ⇌ 5-oxo-12-HETE + H+ + NADPH  (cytosol)
   Genes: CBR1 or CBR3
   Evidence: PMID 1326548, 7929234

38. MAR00979
   5-oxo-12-HETE ⇌ 5-oxo-6-trans-LTB4  (cytosol)
   Evidence: PMID 1326548, 7929234

39. MAR00980, EC 1.1.1.184
   5,12-DiHETE + NADP+ ⇌ 5-oxo-12-HETE + H+ + NADPH  (cytosol)
   Genes: DHRS4 or CBR1 or CBR3
   Evidence: PMID 7929234, 1326548

40. Leukotriene-B4 20-Monooxygenase, EC 1.14.13.30
   H+ + leukotriene B4 + NADPH + O2 → 5,12,20-TriHETE + H2O + NADP+  (cytosol)
   Evidence: PMID 10224163, 2377602, 9837935

41. MAR00969, EC 1.14.13.30
   5(S)-HETE + H+ + NADPH + O2 → 20-hydroxy-5S-HETE + H2O + NADP+  (cytosol)
   Genes: CYP4F11 or CYP4F22 or CYP4F2 or CYP4F8 or CYP4F3
   Evidence: PMID 7929234, 1326548

42. MAR00971, EC 1.13.11.34
   5(S)-HETE + 2 H+ + O2 → 5,15-DiHETE + H2O  (cytosol)
   Genes: ALOX5
   Evidence: PMID 1326548, 7929234

43. MAR00973, EC 1.1.1.184
   5(S)-HETE + NADP+ ⇌ 5-oxo-ETE + H+ + NADPH  (cytosol)
   Genes: DHRS4 or CBR1 or CBR3
   Evidence: PMID 1326548, 7929234

44. MAR00976, EC 1.13.11.31
   5-oxo-ETE + 2 H+ + O2 → 5-oxo-12-HETE + H2O  (cytosol)
   Genes: ALOX12
   Evidence: PMID 7929234, 1326548 Closed in the default model.

45. Arachidonate 12-Lipoxygenase, EC 1.13.11.31
   2 5-oxo-ETE + O2 → 2 5-oxo-12-HETE  (cytosol)
   Genes: ALOX12
   Evidence: PMID 1326548, 7929234

46. MAR00963, EC 1.11.1.9
   5(S)-HPETE + 2 GSH → 5(S)-HETE + GSSG + H2O  (mitochondria)
   Genes: GPX7 or PRDX6 or GPX8 or GPX4 or GPX2 or GPX6 or GPX3 or GPX5 or GPX1

47. MAR00964, EC 1.13.11.31
   5(S)-HETE + 2 H+ + O2 → H2O + leukotriene B4  (mitochondria)
   Genes: ALOX12
   Evidence: PMID 1326548, 7929234 Closed in the default model.

48. Carbonyl Reductase (NADPH), EC 1.1.1.184
   leukotriene B4 + NADP+ ⇌ H+ + NADPH + 5-oxo-12-HETE  (mitochondria)
   Genes: DHRS4
   Evidence: PMID 1326548, 7929234

49. Carbonyl Reductase (NADPH), EC 1.1.1.184
   5(S)-HETE + NADP+ ⇌ H+ + NADPH + 5-oxo-ETE  (mitochondria)
   Genes: DHRS4
   Evidence: PMID 1326548, 7929234

50. Arachidonate 12-Lipoxygenase, EC 1.13.11.31
   O2 + 2 5-oxo-ETE → 2 5-oxo-12-HETE  (mitochondria)
   Evidence: PMID 1326548, 7929234

51. MAR00967, EC 1.13.11.31
   5(S)-HETE + 2 H+ + O2 → H2O + leukotriene B4  (endoplasmic reticulum)
   Genes: ALOX12
   Evidence: PMID 1326548, 7929234 Closed in the default model.

52. MAR00981, EC 1.14.13.30
   5,12-DiHETE + H+ + NADPH + O2 → 5,12,20-TriHETE + H2O + NADP+  (cytosol)
   Genes: CYP4F11 or CYP4F22 or CYP4F2 or CYP4F8 or CYP4F3
   Evidence: PMID 9837935, 2377602, 10224163

53. MAR00983, EC 1.13.11.33
   arachidonate + O2 → 15(S)-HPETE  (cytosol)
   Genes: ALOX15 or ALOX15B Closed in the default model.

54. MAR00991, EC 1.14.14.1
   15(S)-HPETE ⇌ 15H-11,12-EETA  (cytosol)
   Genes: CYP3A43 or CYP2D6 or CYP3A5 or CYP2C18 or CYP2E1 or CYP2J2 or CYP19A1 or CYP1B1 or CYP2C9 or CYP2C8 or CYP1A1 or CYP1A2 or CYP4B1 or CYP2U1 or CYP3A4 or CYP3A7 or CYP2C19 or CYP2S1 or CYP4F11 or CYP4Z1 or CYP4F12 or CYP4X1 or CYP4F8 or CYP2B6 or CYP2F1 or CYP2A13 or CYP2A7 or CYP2A6

55. MAR00992, EC 1.14.14.1
   11,12,15-THETA ⇌ 15H-11,12-EETA + H2O  (cytosol)
   Genes: CYP3A43 or CYP2D6 or CYP3A5 or CYP2C18 or CYP2E1 or CYP2J2 or CYP19A1 or CYP1B1 or CYP2C9 or CYP2C8 or CYP1A1 or CYP1A2 or CYP4B1 or CYP2U1 or CYP3A4 or CYP3A7 or CYP2C19 or CYP2S1 or CYP4F11 or CYP4Z1 or CYP4F12 or CYP4X1 or CYP4F8 or CYP2B6 or CYP2F1 or CYP2A13 or CYP2A7 or CYP2A6

56. MAR00993, EC 1.14.14.1
   11h-14,15-EETA ⇌ 15(S)-HPETE  (cytosol)
   Genes: CYP3A43 or CYP2D6 or CYP3A5 or CYP2C18 or CYP2E1 or CYP2J2 or CYP19A1 or CYP1B1 or CYP2C9 or CYP2C8 or CYP1A1 or CYP1A2 or CYP4B1 or CYP2U1 or CYP3A4 or CYP3A7 or CYP2C19 or CYP2S1 or CYP4F11 or CYP4Z1 or CYP4F12 or CYP4X1 or CYP4F8 or CYP2B6 or CYP2F1 or CYP2A13 or CYP2A7 or CYP2A6

57. MAR01010, EC 1.13.11.31
   14,15-DiHETE ⇌ 15(S)-HPETE  (cytosol)
   Genes: ALOX12
   Evidence: PMID 10224163

58. MAR01015, EC 1.13.11.34
   15(S)-HPETE + O2 → 5,6-epoxytetraene + H2O2  (cytosol)
   Genes: ALOX5
   Evidence: PMID 9870464, 11323741 Closed in the default model.

59. MAR01020, EC 3.3.2.9, 3.3.2.10
   5,6-epoxytetraene + H2O ⇌ lipoxin B4  (cytosol)
   Genes: EPHX2 or EPHX1
   Evidence: PMID 11323741, 9870464

60. MAR01025, EC 3.3.2.9, 3.3.2.10
   5,6-epoxytetraene + H2O ⇌ lipoxin A4  (cytosol)
   Genes: EPHX2 or EPHX1
   Evidence: PMID 9870464, 11323741

61. MAR00985, EC 1.13.11.33
   arachidonate + O2 → 15(S)-HPETE  (nucleus)
   Genes: ALOX15 or ALOX15B

62. MAR01011, EC 1.13.11.31
   14,15-DiHETE ⇌ 15(S)-HPETE  (nucleus)
   Genes: ALOX12
   Evidence: PMID 10224163

63. MAR01016, EC 1.13.11.34
   15(S)-HPETE + O2 → 5,6-epoxytetraene + H2O2  (nucleus)
   Genes: ALOX5
   Evidence: PMID 9870464, 11323741 Closed in the default model.

64. MAR01021, EC 3.3.2.9, 3.3.2.10
   5,6-epoxytetraene + H2O ⇌ lipoxin B4  (nucleus)
   Genes: EPHX2 or EPHX1
   Evidence: PMID 11323741, 9870464

65. MAR01026, EC 3.3.2.9, 3.3.2.10
   5,6-epoxytetraene + H2O ⇌ lipoxin A4  (nucleus)
   Genes: EPHX2 or EPHX1
   Evidence: PMID 9870464, 11323741

66. MAR00986, EC 1.13.11.33
   arachidonate + O2 → 15(S)-HPETE  (endoplasmic reticulum)
   Genes: ALOX15 or ALOX15B

67. MAR01017, EC 1.13.11.34
   15(S)-HPETE + O2 → 5,6-epoxytetraene + H2O2  (endoplasmic reticulum)
   Genes: ALOX5
   Evidence: PMID 9870464, 11323741

68. MAR01022, EC 3.3.2.9, 3.3.2.10
   5,6-epoxytetraene + H2O ⇌ lipoxin B4  (endoplasmic reticulum)
   Genes: EPHX2 or EPHX1
   Evidence: PMID 11323741, 9870464

69. MAR01027, EC 3.3.2.9, 3.3.2.10
   5,6-epoxytetraene + H2O ⇌ lipoxin A4  (endoplasmic reticulum)
   Genes: EPHX2 or EPHX1
   Evidence: PMID 9870464, 11323741

70. MAR00994, EC 1.14.14.1
   11,14,15-THETA ⇌ 11h-14,15-EETA + H2O  (cytosol)
   Genes: CYP3A43 or CYP2D6 or CYP3A5 or CYP2C18 or CYP2E1 or CYP2J2 or CYP19A1 or CYP1B1 or CYP2C9 or CYP2C8 or CYP1A1 or CYP1A2 or CYP4B1 or CYP2U1 or CYP3A4 or CYP3A7 or CYP2C19 or CYP2S1 or CYP4F11 or CYP4Z1 or CYP4F12 or CYP4X1 or CYP4F8 or CYP2B6 or CYP2F1 or CYP2A13 or CYP2A7 or CYP2A6

71. MAR00995, EC 1.14.99.1
   arachidonate + H+ + NADPH + O2 → 15(R)-HETE + H2O + NADP+  (cytosol)
   Genes: PTGS2 or PTGS1

72. MAR00998, EC 1.13.11.34
   15(R)-HETE + O2 → (5S,6S)-epoxy-(15R)-hydroxy-ETE + H2O  (cytosol)
   Genes: ALOX5
   Evidence: PMID 11323741, 11323741, 9870464

73. MAR01002, EC 3.3.2.9, 3.3.2.10
   (5S,6S)-epoxy-(15R)-hydroxy-ETE + H2O ⇌ 15-epi-lipoxin A4  (cytosol)
   Genes: EPHX2 or EPHX1
   Evidence: PMID 11323741, 9870464, 11323741

74. MAR01006, EC 3.3.2.9, 3.3.2.10
   (5S,6S)-epoxy-(15R)-hydroxy-ETE + H2O ⇌ 15-epi-lipoxin B4  (cytosol)
   Genes: EPHX2 or EPHX1
   Evidence: PMID 11323741, 11323741, 9870464

75. MAR00997, EC 1.14.99.1
   arachidonate + H+ + NADPH + O2 → 15(R)-HETE + H2O + NADP+  (endoplasmic reticulum)
   Genes: PTGS2 or PTGS1

76. MAR01000, EC 1.13.11.34
   15(R)-HETE + O2 → (5S,6S)-epoxy-(15R)-hydroxy-ETE + H2O  (endoplasmic reticulum)
   Genes: ALOX5
   Evidence: PMID 11323741, 11323741, 9870464

77. MAR01004, EC 3.3.2.9, 3.3.2.10
   (5S,6S)-epoxy-(15R)-hydroxy-ETE + H2O ⇌ 15-epi-lipoxin A4  (endoplasmic reticulum)
   Genes: EPHX2 or EPHX1
   Evidence: PMID 11323741, 9870464, 11323741

78. MAR01008, EC 3.3.2.9, 3.3.2.10
   (5S,6S)-epoxy-(15R)-hydroxy-ETE + H2O ⇌ 15-epi-lipoxin B4  (endoplasmic reticulum)
   Genes: EPHX2 or EPHX1
   Evidence: PMID 11323741, 11323741, 9870464

79. MAR01013, EC 1.13.11.34
   14,15-DiHETE + 2 H+ + O2 → H2O + lipoxin B4  (cytosol)
   Genes: ALOX5
   Evidence: PMID 9870464, 11323741 Closed in the default model.

80. MAR01014, EC 1.13.11.34
   14,15-DiHETE + 2 H+ + O2 → H2O + lipoxin B4  (nucleus)
   Genes: ALOX5
   Evidence: PMID 9870464, 11323741

81. MAR01029, EC 1.13.11.31
   arachidonate + O2 → 12(S)-HPETE  (cytosol)
   Genes: ALOX12 Closed in the default model.

82. MAR01037, EC 1.13.11.31
   12(S)-HPETE + 2 GSH → 12(S)-HETE + GSSG + H2O  (cytosol)
   Genes: ALOX12

83. MAR01040
   12(S)-HETE + NADP+ → 12-oxoETE + H+ + NADPH  (cytosol)

84. MAR01071, EC 1.14.13.30
   12(S)-HETE + H+ + NADPH + O2 → 12,20-diHETE + H2O + NADP+  (cytosol)
   Genes: CYP4F11 or CYP4F22 or CYP4F2 or CYP4F8 or CYP4F3
   Evidence: PMID 3040745

85. MAR01073, EC 1.13.11.31
   12(S)-HETE + 2 H+ + O2 → 11,12-dihydroxy-(5E,7E,9E,14Z)-eicosatetraenoate + H2O  (cytosol)
   Genes: ALOX12

86. MAR01074, EC 1.3.1.-
   12(S)-HETE + H+ + NADH ⇌ 12-hetre + NAD+  (cytosol)
   Genes: PTGR1 or HSD17B12 or TECRL

87. MAR01075, EC 1.13.11.34
   12(S)-HETE + 2 H+ + O2 → H2O + leukotriene B4  (cytosol)
   Genes: ALOX5
   Evidence: PMID 9837935, 2377602, 10224163 Closed in the default model.

88. MAR01041, EC 5.4.4.-
   12(S)-HPETE ⇌ hepoxilin B3  (cytosol)

89. MAR01042
   H2O + hepoxilin B3 ⇌ trioxilin B3  (cytosol)

90. MAR01043, EC 1.11.1.9
   12(S)-HPETE ⇌ hepoxilin A3  (cytosol)
   Genes: GPX7 or PRDX6 or GPX8 or GPX4 or GPX2 or GPX6 or GPX3 or GPX5 or GPX1
   Evidence: PMID 9837935, 3942774, 2377602, 10224163

91. MAR01050, EC 2.5.1.18
   GSH + hepoxilin A3 ⇌ hepoxilin A3-c  (cytosol)
   Genes: MGST1 or GSTO2 or GSTP1 or MGST2 or GSTT2 or GSTZ1 or GSTT2B or GSTM1 or GSTM5 or GSTM3 or MGST3 or PTGES or GSTO1 or HPGDS or GSTM4 or GSTA4 or GSTA3 or GSTA5 or GSTK1 or GSTM2 or GSTA1 or GSTA2
   Evidence: PMID 9755286

92. MAR01055, EC 3.3.2.9, 3.3.2.10
   H2O + hepoxilin A3 ⇌ trioxilin A3  (cytosol)
   Genes: EPHX2 or EPHX1
   Evidence: PMID 3942774

93. MAR01059, EC 1.14.13.30
   H+ + hepoxilin A3 + NADPH + O2 → 20-OH-hepoxilin A3 + H2O + NADP+  (cytosol)
   Genes: CYP4F11 or CYP4F22 or CYP4F2 or CYP4F8 or CYP4F3
   Evidence: PMID 9837935, 2377602, 10224163

94. MAR01030, EC 1.13.11.31
   arachidonate + O2 → 12(S)-HPETE  (extracellular)
   Genes: ALOX12 Closed in the default model.

95. MAR01045, EC 1.11.1.9
   12(S)-HPETE ⇌ hepoxilin A3  (extracellular)
   Genes: GPX7 or PRDX6 or GPX8 or GPX4 or GPX2 or GPX6 or GPX3 or GPX5 or GPX1
   Evidence: PMID 9837935, 3942774, 2377602, 10224163

96. MAR01033, EC 1.13.11.31
   arachidonate + O2 → 12(S)-HPETE  (endoplasmic reticulum)
   Genes: ALOX12

97. MAR01039, EC 1.13.11.31
   12(S)-HPETE + 2 GSH → 12(S)-HETE + GSSG + H2O  (endoplasmic reticulum)
   Genes: ALOX12

98. MAR01072, EC 1.14.13.30
   12(S)-HETE + H+ + NADPH + O2 → 12,20-diHETE + H2O + NADP+  (endoplasmic reticulum)
   Genes: CYP4F11 or CYP4F22 or CYP4F2 or CYP4F8 or CYP4F3
   Evidence: PMID 3040745

99. MAR01077, EC 1.13.11.34
   12(S)-HETE + 2 H+ + O2 → H2O + leukotriene B4  (endoplasmic reticulum)
   Genes: ALOX5
   Evidence: PMID 9837935, 2377602, 10224163 Closed in the default model.

100. MAR01049, EC 1.11.1.9
   12(S)-HPETE ⇌ hepoxilin A3  (endoplasmic reticulum)
   Genes: GPX7 or PRDX6 or GPX8 or GPX4 or GPX2 or GPX6 or GPX3 or GPX5 or GPX1
   Evidence: PMID 9837935, 3942774, 2377602, 10224163

101. MAR01057, EC 3.3.2.9, 3.3.2.10
   H2O + hepoxilin A3 ⇌ trioxilin A3  (endoplasmic reticulum)
   Genes: EPHX2 or EPHX1
   Evidence: PMID 3942774

102. MAR01061, EC 1.14.13.30
   H+ + hepoxilin A3 + NADPH + O2 → 20-OH-hepoxilin A3 + H2O + NADP+  (endoplasmic reticulum)
   Genes: CYP4F11 or CYP4F22 or CYP4F2 or CYP4F8 or CYP4F3
   Evidence: PMID 9837935, 2377602, 10224163

103. MAR01062, EC 1.13.11.31
   arachidonate + O2 → 8(S)-HPETE  (cytosol)
   Genes: ALOX12

104. MAR01063, EC 1.13.11.31
   8(S)-HPETE + 2 GSH → 8(S)-HETE + GSSG + H2O  (cytosol)
   Genes: ALOX12

105. MAR01064, EC 1.13.11.31
   arachidonate + O2 → (11R)-HPETE  (cytosol)
   Genes: ALOX12

106. MAR03015, EC 3.1.2.2, 3.1.2.22
   arachidonyl-CoA + H2O → arachidonate + CoA + H+  (peroxisome)
   Genes: ACOT7 or ACOT2 or PPT1 or BAAT or ACOT4 or ACOT1 or ACOT6 or PPT2 or EGFL8
   Evidence: PMID 10092594, 6151837 Closed in the default model.

107. MAR00987, EC 1.13.11.33
   arachidonate + O2 → 15(S)-HPETE  (peroxisome)
   Genes: ALOX15 or ALOX15B

108. MAR01018, EC 1.13.11.34
   15(S)-HPETE + O2 → 5,6-epoxytetraene + H2O2  (peroxisome)
   Genes: ALOX5
   Evidence: PMID 9870464, 11323741

109. MAR01023, EC 3.3.2.9, 3.3.2.10
   5,6-epoxytetraene + H2O ⇌ lipoxin B4  (peroxisome)
   Genes: EPHX2 or EPHX1
   Evidence: PMID 11323741, 9870464

110. MAR01028, EC 3.3.2.9, 3.3.2.10
   5,6-epoxytetraene + H2O ⇌ lipoxin A4  (peroxisome)
   Genes: EPHX2 or EPHX1
   Evidence: PMID 9870464, 11323741

111. MAR00996, EC 1.14.99.1
   arachidonate + H+ + NADPH + O2 → 15(R)-HETE + H2O + NADP+  (peroxisome)
   Genes: PTGS2 or PTGS1

112. MAR00999, EC 1.13.11.34
   15(R)-HETE + O2 → (5S,6S)-epoxy-(15R)-hydroxy-ETE + H2O  (peroxisome)
   Genes: ALOX5
   Evidence: PMID 11323741, 11323741, 9870464

113. MAR01003, EC 3.3.2.9, 3.3.2.10
   (5S,6S)-epoxy-(15R)-hydroxy-ETE + H2O ⇌ 15-epi-lipoxin A4  (peroxisome)
   Genes: EPHX2 or EPHX1
   Evidence: PMID 11323741, 9870464, 11323741

114. MAR01007, EC 3.3.2.9, 3.3.2.10
   (5S,6S)-epoxy-(15R)-hydroxy-ETE + H2O ⇌ 15-epi-lipoxin B4  (peroxisome)
   Genes: EPHX2 or EPHX1
   Evidence: PMID 11323741, 11323741, 9870464

115. MAR01034, EC 1.13.11.31
   arachidonate + O2 → 12(S)-HPETE  (peroxisome)
   Genes: ALOX12

116. MAR01048, EC 1.11.1.9
   12(S)-HPETE ⇌ hepoxilin A3  (peroxisome)
   Genes: GPX7 or PRDX6 or GPX8 or GPX4 or GPX2 or GPX6 or GPX3 or GPX5 or GPX1
   Evidence: PMID 9837935, 3942774, 2377602, 10224163

117. MAR01054, EC 2.5.1.18
   GSH + hepoxilin A3 ⇌ hepoxilin A3-c  (peroxisome)
   Genes: MGST1 or GSTO2 or GSTP1 or MGST2 or GSTT2 or GSTZ1 or GSTT2B or GSTM1 or GSTM5 or GSTM3 or MGST3 or PTGES or GSTO1 or HPGDS or GSTM4 or GSTA4 or GSTA3 or GSTA5 or GSTK1 or GSTM2 or GSTA1 or GSTA2
   Evidence: PMID 9755286

118. MAR01058, EC 3.3.2.9, 3.3.2.10
   H2O + hepoxilin A3 ⇌ trioxilin A3  (peroxisome)
   Genes: EPHX2 or EPHX1
   Evidence: PMID 3942774

Genes: CYP3A43, CYP2D6, CYP3A5, CYP2C18, CYP2E1, CYP2J2, CYP19A1, CYP1B1, CYP2C9, CYP2C8, CYP1A1, CYP1A2, CYP4B1, CYP2U1, CYP3A4, CYP3A7, CYP2C19, CYP2S1, CYP4F11, CYP4Z1, CYP4F12, CYP4X1, CYP4F8, CYP2B6, CYP2F1, CYP2A13, CYP2A7, CYP2A6, CYP3A7-CYP3A51P, CYP4A22, CYP4A11, EPHX2, EPHX1, ALOX5, GPX7, PRDX6, GPX8, GPX4, GPX2, GPX6, GPX3, GPX5, GPX1, ALOX12, CYP4F22, CYP4F2, CYP4F3, DHRS4, CBR1, CBR3, ALOX15, ALOX15B, PTGS2, PTGS1, MGST1, GSTO2, GSTP1, MGST2, GSTT2, GSTZ1, GSTT2B, GSTM1, GSTM5, GSTM3, MGST3, PTGES, GSTO1, HPGDS, GSTM4, GSTA4, GSTA3, GSTA5, GSTK1, GSTM2, GSTA1, GSTA2, ACAA1, HSD17B10, HADHA, ACOX3, ACOT7, ACOT8, ACOT2, ECHS1, SLC27A1, HSD17B4, BAAT, HADHB, HADH, SLC27A2, SLC27A3, AASDH, ACOX1, ACSF2, SLC27A4, ACAA2, ACSF3, ACOT4, ACOT1, AMACR, PTGR1, HSD17B12, TECRL, PPT1, ACOT6, PPT2, EGFL8

Subsystem: Arachidonic acid metabolism